AGORA2 Salmonella enterica subsp enterica serovar Enteritidis str CDC 2010K 1565: Glutamate metabolism
Organism: Salmonella enterica subsp enterica serovar Enteritidis str CDC 2010K 1565
9 reactions and 14 genes.

1. glutamate racemase, EC 5.1.1.3
   D-Glutamate ⇌ L-glutamate  (cytosol)
   Genes: 886719.3.4111.peg

2. L-Alanine Transaminase, EC 2.6.1.2
   2-Oxoglutarate + L-alanine ⇌ L-glutamate + Pyruvate  (cytosol)
   Genes: 886719.3.1049.peg

3. Glutamine Synthetase, EC 6.3.1.2
   ATP + L-glutamate + Ammonium → ADP + L-glutamine + proton + hydrogenphosphate  (cytosol)
   Genes: 886719.3.941_18.peg

4. glutaminase, EC 1.4.1.13, 1.4.7.1, 3.5.1.2, 3.5.1.38, 4.3.3.6, 6.3.4.2, 6.3.5.2, 6.3.5.4, 6.3.5.5
   L-glutamine + Water → L-glutamate + Ammonium  (cytosol)
   Genes: 886719.3.1787.peg

5. L-Glutamate:NADP+ oxidoreductase (transaminating), EC 1.4.1.13
   2 L-glutamate + Nicotinamide adenine dinucleotide phosphate ⇌ 2-Oxoglutarate + L-glutamine + proton + Nicotinamide adenine dinucleotide phosphate - reduced  (cytosol)
   Genes: (SEEE1565_RS42975 or SEEE1565_RS36010 or SEEE1565_RS29520) and SEEE1565_RS36005

6. 4-aminobutyrate transaminase, EC 2.6.1.19
   4-Aminobutanoate + 2-Oxoglutarate → L-glutamate + Succinic semialdehyde  (cytosol)
   Genes: SEEE1565_RS42575

7. glutamate synthase (NADH2), EC 1.4.1.13
   2-Oxoglutarate + L-glutamine + proton + Nicotinamide adenine dinucleotide - reduced → 2 L-glutamate + Nicotinamide adenine dinucleotide  (cytosol)
   Genes: 886719.3.1189_2.peg or 886719.3.2591_1.peg or 886719.3.2592_2.peg

8. 1-pyrroline-5-carboxylate dehydrogenase, EC 1.5.1.12
   1-Pyrroline-5-carboxylate + 2 Water + Nicotinamide adenine dinucleotide → L-glutamate + proton + Nicotinamide adenine dinucleotide - reduced  (cytosol)
   Genes: SEEE1565_RS27075 or SEEE1565_RS0123235

9. 1-pyrroline-5-carboxylate dehydrogenase, EC 1.5.1.12
   L-Glutamate 5-semialdehyde + Water + Nicotinamide adenine dinucleotide → L-glutamate + 2 proton + Nicotinamide adenine dinucleotide - reduced  (cytosol)
   Genes: SEEE1565_RS0123235 or SEEE1565_RS27075